Gut microbiome atlas model msp_0802: Butanoate metabolism
Organism: Bacteroidales bacterium H3 (metagenomic species pangenome msp_0802)
9 reactions.
The model file names no subsystems; reactions are grouped by the subsystem or pathway that their identifiers have in BiGG, VMH, KEGG or MetaCyc, so a group may be only a fragment of its pathway.

1. butyraldehyde:NAD+ oxidoreductase (CoA-acetylating), EC 1.2.1.10, 1.2.1.57
   NAD + CoA + Butanal => NADH + H+ + Butyryl-CoA  (cytosol)

2. Butanoyl-CoA:orthophosphate butanoyltransferase, EC 2.3.1.19
   Phosphate + H+ + Butyryl-CoA <=> CoA + Butanoylphosphate  (cytosol)

3. ATP:butyrate 1-phosphotransferase, EC 2.7.2.7
   ADP + Butanoylphosphate => ATP + H+ + Butyrate  (cytosol)

4. 4-Hydroxybutanoate:NAD+ oxidoreductase, EC 1.1.1.61
   NADH + H+ + 4-Oxobutanoate => NAD + 4-Hydroxybutanoate  (cytosol)

5. acetyl-CoA: 4-hydroxybutanoate CoA transferase, EC 2.8.3.-
   Acetyl-CoA + 4-Hydroxybutanoate <=> Acetate + 4-Hydroxybutyryl-CoA  (cytosol)

6. 4-hydroxybutyryl-CoA dehydratase, EC 4.2.1.120
   4-Hydroxybutyryl-CoA <=> H2O + 3-Butenoyl-CoA  (cytosol)

7. Vinylacetyl-CoA delta3-delta2-isomerase, EC 5.3.3.3
   3-Butenoyl-CoA <=> Crotonyl-CoA  (cytosol)

8. (R,R)-Butane-2,3-diol:NAD+ oxidoreductase, EC 1.1.1.4
   NAD + BDOH <=> NADH + H+ + ACTN  (cytosol)

9. (S,S)-Butane-2,3-diol:NAD+ oxidoreductase, EC 1.1.1.76
   NADH + H+ + ACTN => NAD + (S,S)-2,3-Butanediol  (cytosol)